Arginine and proline metabolism in Helicobacter pylori 2018
Subsystem of Path2Models BMID000000142264, a genome-scale metabolic model of Helicobacter pylori 2018. It holds 28 reactions and 14 genes.
The model assigns no subsystems; reactions are grouped by the KEGG pathway of their KEGG reaction, so a group may be only a fragment of its pathway. Arrows are two-way because the pipeline did not curate directions.

1. L-Glutamate:ammonia ligase (ADP-forming), EC 6.3.1.2
   H(+) + L-glutamine zwitterion + ADP + phosphate ⇌ NH4(+) + ATP + L-glutamate  (intracellular)
   Genes: hp2018_0493

2. L-Glutamate:NADP+ oxidoreductase (deaminating), EC 1.4.1.13, 1.4.1.2, 1.4.1.3, 1.4.1.4
   H2O + NADP(+) + L-glutamate ⇌ H(+) + NH4(+) + 2-oxoglutarate + NADPH  (intracellular)
   Genes: hp2018_1031 or hp2018_0661

3. L-erythro-4-hydroxyglutamate:2-oxoglutarate aminotransferase, EC 2.6.1.1, 2.6.1.23
   2-oxoglutarate + 4-hydroxy-L-glutamate(1-) ⇌ L-glutamate + D-4-hydroxy-2-oxoglutarate  (intracellular)
   Genes: hp2018_0661

4. D-4-Hydroxy-2-oxoglutarate glyoxylate-lyase, EC 4.1.1.3, 4.1.2.14, 4.1.3.16
   pyruvate + glyoxylate ⇌ D-4-hydroxy-2-oxoglutarate  (intracellular)
   Genes: hp2018_1054

5. D-Aspartate:2-oxoglutarate aminotransferase, EC 2.6.1.21
   4-hydroxy-L-glutamate(1-) + oxaloacetate ⇌ D-4-hydroxy-2-oxoglutarate + D-aspartate(1-)  (intracellular)
   Genes: hp2018_0661

6. (S)-1-pyrroline-5-carboxylate:NAD+ oxidoreductase, EC 1.5.1.-, 1.5.1.12
   2 H2O + (S)-1-pyrroline-5-carboxylate + NAD(+) ⇌ H(+) + NADH(2-) + L-glutamate  (intracellular)
   Genes: hp2018_0060

7. (S)-1-pyrroline-5-carboxylate:NADP+ oxidoreductase, EC 1.5.1.12
   2 H2O + (S)-1-pyrroline-5-carboxylate + NADP(+) ⇌ H(+) + NADPH + L-glutamate  (intracellular)
   Genes: hp2018_0060

8. L-Glutamate 5-semialdehyde:NAD+ oxidoreductase, EC 1.5.1.12
   H2O + L-glutamic 5-semialdehyde zwitterion + NAD(+) ⇌ 2 H(+) + NADH(2-) + L-glutamate  (intracellular)
   Genes: hp2018_0060

9. L-glutamate:NAD+ oxidoreductase (deaminating), EC 1.4.1.2, 1.4.1.3, 1.4.1.4
   H2O + NAD(+) + L-glutamate ⇌ H(+) + NADH(2-) + NH4(+) + 2-oxoglutarate  (intracellular)
   Genes: hp2018_1031 or hp2018_0661

10. L-Proline:NAD+ 5-oxidoreductase, EC 1.5.1.2, 1.5.99.8
   H(+) + H(+) + NADH(2-) + (S)-1-pyrroline-5-carboxylate ⇌ L-proline + NAD(+)  (intracellular)
   Genes: hp2018_1116 or hp2018_0060

11. trans-4-Hydroxy-L-proline:NAD+ 5-oxidoreductase, EC 1.5.1.12, 1.5.1.2
   H(+) + H(+) + NADH(2-) + 1-pyrroline-3-hydroxy-5-carboxylate ⇌ NAD(+) + trans-4-hydroxy-L-proline zwitterion  (intracellular)
   Genes: hp2018_1116

12. trans-4-Hydroxy-L-proline:NADP+ 5-oxidoreductase, EC 1.5.1.12, 1.5.1.2
   H(+) + H(+) + NADPH + 1-pyrroline-3-hydroxy-5-carboxylate ⇌ NADP(+) + trans-4-hydroxy-L-proline zwitterion  (intracellular)
   Genes: hp2018_1116

13. trans-4-Hydroxy-L-proline:(acceptor) oxidoreductase, EC 1.5.-.-, 1.5.1.12, 1.5.99.8
   H(+) + FADH2 + 1-pyrroline-3-hydroxy-5-carboxylate ⇌ trans-4-hydroxy-L-proline zwitterion + FAD  (intracellular)
   Genes: hp2018_1116

14. L-Proline:NADP+ 5-oxidoreductase, EC 1.5.1.2
   2 H(+) + (S)-1-pyrroline-5-carboxylate + NADPH ⇌ L-proline + NADP(+)  (intracellular)
   Genes: hp2018_1116 or hp2018_0060

15. L-1-Pyrroline-3-hydroxy-5-carboxylate:NADP+ oxidoreductase, EC 1.5.1.12
   2 H2O + NADP(+) + 1-pyrroline-3-hydroxy-5-carboxylate ⇌ H(+) + 4-hydroxy-L-glutamate(1-) + NADPH  (intracellular)
   Genes: hp2018_0060

16. L-1-Pyrroline-3-hydroxy-5-carboxylate:NAD+ oxidoreductase, EC 1.5.1.-, 1.5.1.12
   2 H2O + NAD(+) + 1-pyrroline-3-hydroxy-5-carboxylate ⇌ H(+) + NADH(2-) + 4-hydroxy-L-glutamate(1-)  (intracellular)
   Genes: hp2018_0060

17. L-erythro-4-Hydroxyglutamate:NAD+ oxidoreductase, EC 1.5.1.12, 1.5.99.8
   H2O + L-4-hydroxyglutamate semialdehyde + NAD(+) ⇌ 2 H(+) + NADH(2-) + 4-hydroxy-L-glutamate(1-)  (intracellular)
   Genes: hp2018_0060

18. L-proline:(acceptor) oxidoreductase, EC 1.5.99.8
   H(+) + AH2 + (S)-1-pyrroline-5-carboxylate ⇌ L-proline + an oxidized electron acceptor  (intracellular)
   Genes: hp2018_0060 or hp2018_1116

19. Urea amidohydrolase, EC 3.5.1.5
   2 H(+) + urea + H2O ⇌ CO(2) + 2 NH4(+)  (intracellular)
   Genes: hp2018_0078 or hp2018_0079

20. L-arginine carboxy-lyase (agmatine-forming), EC 4.1.1.19
   H(+) + L-argininium(1+) ⇌ CO(2) + agmatinium(2+)  (intracellular)
   Genes: hp2018_0989

21. N-Carbamoylputrescine amidohydrolase, EC 3.5.1.53
   2 H(+) + N-carbamoylputrescinium(1+) + H2O ⇌ putrescine + CO(2) + NH4(+)  (intracellular)
   Genes: hp2018_0739

22. carboxyspermidine carboxy-lyase (spermidine-forming), EC 4.1.1.-, 4.1.1.96
   H(+) + carboxyspermidine ⇌ spermidine(3+) + CO(2)  (intracellular)
   Genes: hp2018_0024

23. carboxynorspermidine carboxy-lyase (norspermidine-forming), EC 4.1.1.-, 4.1.1.96
   H(+) + carboxynorspermidine ⇌ CO(2) + bis(3-azaniumylpropyl)azanium  (intracellular)
   Genes: hp2018_0024

24. S-adenosylmethioninamine:putrescine 3-aminopropyltransferase, EC 2.5.1.16
   H(+) + spermidine(3+) + 5'-S-methyl-5'-thioadenosine ⇌ putrescine + S-adenosylmethioninaminium  (intracellular)
   Genes: hp2018_0816

25. S-adenosylmethioninamine:spermidine 3-aminopropyltransferase, EC 2.5.1.16, 2.5.1.22
   H(+) + 5'-S-methyl-5'-thioadenosine + spermine(4+) ⇌ spermidine(3+) + S-adenosylmethioninaminium  (intracellular)
   Genes: hp2018_0816

26. 4-Guanidinobutanamide amidohydrolase, EC 3.5.1.4
   H2O + 4-guanidiniumylbutanamide(1+) ⇌ 4-guanidinobutanoic acid zwitterion + NH4(+)  (intracellular)
   Genes: hp2018_0304

27. L-Glutamine amidohydrolase, EC 1.4.1.13, 1.4.7.1, 3.5.1.2, 3.5.1.38, 4.3.3.6, 6.3.5.4, 6.3.5.5
   H2O + L-glutamine zwitterion ⇌ NH4(+) + L-glutamate  (intracellular)
   Genes: hp2018_0493

28. L-Arginine amidinohydrolase, EC 3.5.3.1
   H2O + L-argininium(1+) ⇌ L-ornithinium(1+) + urea  (intracellular)
   Genes: hp2018_1474

Genes: hp2018_0078, hp2018_0079, hp2018_1031, hp2018_0661, hp2018_0493, hp2018_0060, hp2018_0816, hp2018_1474, hp2018_1116, hp2018_1054, hp2018_0304, hp2018_0989, hp2018_0739, hp2018_0024